Tropane, piperidine and pyridine alkaloid biosynthesis in Shewanella sp. (strain MR-7)
Subsystem of Path2Models BMID000000141983, a genome-scale metabolic model of Shewanella sp. (strain MR-7). It holds 2 reactions and 5 genes.
The model assigns no subsystems; reactions are grouped by the KEGG pathway of their KEGG reaction, so a group may be only a fragment of its pathway. Arrows are two-way because the pipeline did not curate directions.

reaction | equation | compartment | EC | gene rule | PMID
L-Phenylalanine:2-oxoglutarate aminotransferase | 2-oxoglutarate + L-phenylalanine <-> keto-phenylpyruvate + L-glutamate | intracellular | 2.6.1.1, 2.6.1.24, 2.6.1.42, 2.6.1.5, 2.6.1.57, 2.6.1.58, 2.6.1.60, 2.6.1.7, 2.6.1.9 | Shewmr7_1955 or Shewmr7_2179 or Shewmr7_2057 or MetaCyc_GHW6_2052_MONOMER or MetaCyc_GHW6_2157_MONOMER | -
L-phenylalanine:pyruvate aminotransferase | pyruvate + L-phenylalanine <-> keto-phenylpyruvate + L-alanine zwitterion | intracellular | 2.6.1.58 | Shewmr7_1955 or Shewmr7_2057 or Shewmr7_2179 | -